Pathway: Biosynthesis of secondary metabolites - Arabidopsis lyrata (lyrate rockcress) (part 2 of 5)
KEGG pathway aly01110
Organism: Arabidopsis lyrata (lyrate rockcress) (Eukaryotes > Plants > Eudicots > Mustard family)
Projected from a reference pathway through KEGG orthologs, so not all of it need apply to this organism.
Only part of this genome's gene assignments is listed here.

C5 isoprenoid biosynthesis, non-mevalonate pathway (module M00096, complete in this genome):
(3) 2-C-Methyl-D-erythritol 4-phosphate <=> 4-(Cytidine 5'-diphospho)-2-C-methyl-D-erythritol. 2-C-Methyl-D-erythritol 4-phosphate + CTP <=> 4-(Cytidine 5'-diphospho)-2-C-methyl-D-erythritol + Diphosphate (R05633, EC 2.7.7.60). Catalysed by 2-C-methyl-D-erythritol 4-phosphate cytidylyltransferase: 9311200.
(4) 4-(Cytidine 5'-diphospho)-2-C-methyl-D-erythritol <=> 2-Phospho-4-(cytidine 5'-diphospho)-2-C-methyl-D-erythritol. 4-(Cytidine 5'-diphospho)-2-C-methyl-D-erythritol + ATP <=> 2-Phospho-4-(cytidine 5'-diphospho)-2-C-methyl-D-erythritol + ADP (R05634, EC 2.7.1.148). Catalysed by 4-diphosphocytidyl-2-C-methyl-D-erythritol kinase: 9315087.
(5) 2-Phospho-4-(cytidine 5'-diphospho)-2-C-methyl-D-erythritol <=> 2-C-Methyl-D-erythritol 2,4-cyclodiphosphate. 2-Phospho-4-(cytidine 5'-diphospho)-2-C-methyl-D-erythritol <=> 2-C-Methyl-D-erythritol 2,4-cyclodiphosphate + CMP (R05637, EC 4.6.1.12). Catalysed by 2-C-methyl-D-erythritol 2,4-cyclodiphosphate synthase: 9322439.
(6) 2-C-Methyl-D-erythritol 2,4-cyclodiphosphate <=> 1-Hydroxy-2-methyl-2-butenyl 4-diphosphate. 2-C-Methyl-D-erythritol 2,4-cyclodiphosphate + 2 Reduced ferredoxin <=> 1-Hydroxy-2-methyl-2-butenyl 4-diphosphate + H2O + 2 Oxidized ferredoxin (R08689, EC 1.17.7.1). Catalysed by (E)-4-hydroxy-3-methylbut-2-enyl-diphosphate synthase: 9300770. Alternatively: 1-Hydroxy-2-methyl-2-butenyl 4-diphosphate + H2O + Oxidized flavodoxin <=> 2-C-Methyl-D-erythritol 2,4-cyclodiphosphate + Reduced flavodoxin (R10859, EC 1.17.7.3). Catalysed by (E)-4-hydroxy-3-methylbut-2-enyl-diphosphate synthase: 9300770.
(7) 1-Hydroxy-2-methyl-2-butenyl 4-diphosphate <=> Isopentenyl diphosphate. 1-Hydroxy-2-methyl-2-butenyl 4-diphosphate + 2 Reduced ferredoxin + 2 H+ <=> Isopentenyl diphosphate + 2 Oxidized ferredoxin + H2O (R05884, EC 1.17.7.4). Catalysed by 4-hydroxy-3-methylbut-2-en-1-yl diphosphate reductase: 9305225.
(8) Isopentenyl diphosphate <=> Dimethylallyl diphosphate (R01123, EC 5.3.3.2). Catalysed by isopentenyl-diphosphate Delta-isomerase: 9307787, 9320405.

Lysine biosynthesis, DAP aminotransferase pathway, aspartate => lysine (module M00527, complete in this genome):
(1) L-Aspartate <=> 4-Phospho-L-aspartate. ATP + L-Aspartate <=> ADP + 4-Phospho-L-aspartate (R00480, EC 2.7.2.4). Catalysed by aspartate kinase: 9307668, 9309674, 9320316; bifunctional aspartokinase / homoserine dehydrogenase 1: 9303996, 9327186.
(2) 4-Phospho-L-aspartate <=> L-Aspartate 4-semialdehyde. L-Aspartate 4-semialdehyde + Orthophosphate + NADP+ <=> 4-Phospho-L-aspartate + NADPH + H+ (R02291, EC 1.2.1.11). Catalysed by aspartate-semialdehyde dehydrogenase: 9328893.
(3) L-Aspartate 4-semialdehyde <=> (2S,4S)-4-Hydroxy-2,3,4,5-tetrahydrodipicolinate. L-Aspartate 4-semialdehyde + Pyruvate <=> (2S,4S)-4-Hydroxy-2,3,4,5-tetrahydrodipicolinate + H2O (R10147, EC 4.3.3.7). Catalysed by 4-hydroxy-tetrahydrodipicolinate synthase: 9312656, 9316247.
(4) (2S,4S)-4-Hydroxy-2,3,4,5-tetrahydrodipicolinate <=> 2,3,4,5-Tetrahydrodipicolinate. 2,3,4,5-Tetrahydrodipicolinate + NAD+ + H2O <=> (2S,4S)-4-Hydroxy-2,3,4,5-tetrahydrodipicolinate + NADH + H+ (R04198, EC 1.17.1.8). Catalysed by 4-hydroxy-tetrahydrodipicolinate reductase: 9314371, 9318012. Alternatively: 2,3,4,5-Tetrahydrodipicolinate + NADP+ + H2O <=> (2S,4S)-4-Hydroxy-2,3,4,5-tetrahydrodipicolinate + NADPH + H+ (R04199, EC 1.17.1.8). Catalysed by 4-hydroxy-tetrahydrodipicolinate reductase: 9314371, 9318012.
(5) 2,3,4,5-Tetrahydrodipicolinate <=> LL-2,6-Diaminoheptanedioate. LL-2,6-Diaminoheptanedioate + 2-Oxoglutarate <=> 2,3,4,5-Tetrahydrodipicolinate + L-Glutamate + H2O (R07613, EC 2.6.1.83). Catalysed by LL-diaminopimelate aminotransferase: 9305271, 9319879.
(6) LL-2,6-Diaminoheptanedioate <=> meso-2,6-Diaminoheptanedioate (R02735, EC 5.1.1.7). Catalysed by diaminopimelate epimerase: 9313996.
(7) meso-2,6-Diaminoheptanedioate <=> L-Lysine. meso-2,6-Diaminoheptanedioate <=> L-Lysine + CO2 (R00451, EC 4.1.1.20). Catalysed by diaminopimelate decarboxylase: 9307573, 9321108.

Ascorbate biosynthesis, plants, fructose-6P => ascorbate (module M00114, complete in this genome):
(1) D-Fructose 6-phosphate <=> D-Mannose 6-phosphate. D-Mannose 6-phosphate <=> D-Fructose 6-phosphate (R00772, EC 5.3.1.8). Catalysed by mannose-6-phosphate isomerase: 9318306, 9323164.
(2) D-Mannose 6-phosphate <=> D-Mannose 1-phosphate (R01818, EC 5.4.2.8). Catalysed by phosphomannomutase: 9318100.
(3) D-Mannose 1-phosphate <=> GDP-mannose. GTP + D-Mannose 1-phosphate <=> Diphosphate + GDP-mannose (R00885, EC 2.7.7.13). Catalysed by mannose-1-phosphate guanylyltransferase: 9305442, 9317743, 9321832, 9323629.
(4) GDP-mannose <=> GDP-L-galactose (R00889, EC 5.1.3.18). Catalysed by GDP-D-mannose 3', 5'-epimerase: 9308399.
(5) GDP-L-galactose <=> beta-L-Galactose 1-phosphate. GDP-L-galactose + D-Mannose 1-phosphate <=> beta-L-Galactose 1-phosphate + GDP-mannose (R07678, EC 2.7.7.69). Catalysed by GDP-L-galactose phosphorylase: 9300451, 9303610.
(6) beta-L-Galactose 1-phosphate <=> L-Galactose. beta-L-Galactose 1-phosphate + H2O <=> L-Galactose + Orthophosphate (R07674, EC 3.1.3.93). Catalysed by inositol-phosphate phosphatase / L-galactose 1-phosphate phosphatase: 9320409; inositol-phosphate phosphatase / L-galactose 1-phosphate phosphatase / histidinol-phosphatase: 9304959.
(7) L-Galactose <=> L-Galactono-1,4-lactone. L-Galactose + NAD+ <=> L-Galactono-1,4-lactone + NADH + H+ (R07675, EC 1.1.1.316). Catalysed by L-galactose dehydrogenase: 9303236.
(8) L-Galactono-1,4-lactone <=> Ascorbate. L-Galactono-1,4-lactone + 2 Ferricytochrome c <=> Ascorbate + 2 Ferrocytochrome c + 2 H+ (R00640, EC 1.3.2.3). Catalysed by L-galactono-1,4-lactone dehydrogenase: 9313653.

Gibberellin A12 biosynthesis, plants, GAPP => GA12 (module M00927, complete in this genome):
(1) Geranylgeranyl diphosphate <=> ent-Copalyl diphosphate (R02068, EC 5.5.1.13). Catalysed by ent-copalyl diphosphate synthase: 9310964.
(2) ent-Copalyl diphosphate <=> ent-Kaurene. ent-Copalyl diphosphate <=> ent-Kaurene + Diphosphate (R05092, EC 4.2.3.19). Catalysed by ent-kaurene synthase: 9323851.
(3) ent-Kaurene <=> Kaur-16-en-18-ol. ent-Kaurene + [Reduced NADPH---hemoprotein reductase] + Oxygen <=> Kaur-16-en-18-ol + [Oxidized NADPH---hemoprotein reductase] + H2O (R06291, EC 1.14.14.86). Catalysed by ent-kaurene oxidase: 9308254.
(4) Kaur-16-en-18-ol <=> Kaur-16-en-18-al. Kaur-16-en-18-ol + [Reduced NADPH---hemoprotein reductase] + Oxygen <=> Kaur-16-en-18-al + [Oxidized NADPH---hemoprotein reductase] + 2 H2O (R06292, EC 1.14.14.86). Catalysed by ent-kaurene oxidase: 9308254.
(5) Kaur-16-en-18-al <=> Kaur-16-en-18-oic acid. Kaur-16-en-18-al + [Reduced NADPH---hemoprotein reductase] + Oxygen <=> Kaur-16-en-18-oic acid + [Oxidized NADPH---hemoprotein reductase] + H2O (R06293, EC 1.14.14.86). Catalysed by ent-kaurene oxidase: 9308254.
(6) Kaur-16-en-18-oic acid <=> ent-7alpha-Hydroxykaur-16-en-19-oic acid. Kaur-16-en-18-oic acid + [Reduced NADPH---hemoprotein reductase] + Oxygen <=> ent-7alpha-Hydroxykaur-16-en-19-oic acid + [Oxidized NADPH---hemoprotein reductase] + H2O (R06294, EC 1.14.14.107). Catalysed by ent-kaurenoic acid monooxygenase: 9315456, 9328332.
(7) ent-7alpha-Hydroxykaur-16-en-19-oic acid <=> Gibberellin A12 aldehyde. ent-7alpha-Hydroxykaur-16-en-19-oic acid + [Reduced NADPH---hemoprotein reductase] + Oxygen <=> Gibberellin A12 aldehyde + [Oxidized NADPH---hemoprotein reductase] + 2 H2O (R06295, EC 1.14.14.107). Catalysed by ent-kaurenoic acid monooxygenase: 9315456, 9328332.
(8) Gibberellin A12 aldehyde <=> Gibberellin A12. Gibberellin A12 aldehyde + [Reduced NADPH---hemoprotein reductase] + Oxygen <=> Gibberellin A12 + [Oxidized NADPH---hemoprotein reductase] + H2O (R06297, EC 1.14.14.107). Catalysed by ent-kaurenoic acid monooxygenase: 9315456, 9328332.

Gibberellin A4/A1 biosynthesis, plants, GA12/GA53 => GA4/GA1 (module M00928, complete in this genome):
(1) Gibberellin A12 <=> Gibberellin A15 open lactone. Gibberellin A12 + 2-Oxoglutarate + Oxygen <=> Gibberellin A15 open lactone + Succinate + CO2 (R06322, EC 1.14.11.12). Catalysed by gibberellin-44 dioxygenase: 9300210, 9305743, 9307327, 9330038.
(2) Gibberellin A15 open lactone <=> Gibberellin A24. Gibberellin A15 open lactone + 2-Oxoglutarate + Oxygen <=> Gibberellin A24 + Succinate + CO2 + H2O (R06323, EC 1.14.11.12). Catalysed by gibberellin-44 dioxygenase: 9300210, 9305743, 9307327, 9330038.
(3) Gibberellin A24 <=> Gibberellin A9. Gibberellin A24 <=> Gibberellin A9 + CO2 (R06326, EC 1.14.11.12). Catalysed by gibberellin-44 dioxygenase: 9300210, 9305743, 9307327, 9330038.
(4) Gibberellin A9 <=> Gibberellin A4. Gibberellin A9 + 2-Oxoglutarate + Oxygen <=> Gibberellin A4 + Succinate + CO2 (R06336, EC 1.14.11.15). Catalysed by gibberellin 3beta-dioxygenase: 9305943, 9323899, 9323900, 9326172.
(5) New starting compound: Gibberellin A53 <=> Gibberellin A44 diacid. Gibberellin A53 + 2-Oxoglutarate + Oxygen <=> Gibberellin A44 diacid + Succinate + CO2 (R05097, EC 1.14.11.12). Catalysed by gibberellin-44 dioxygenase: 9300210, 9305743, 9307327, 9330038.
(6) Gibberellin A44 diacid <=> Gibberellin A19. Gibberellin A44 diacid + 2-Oxoglutarate + Oxygen <=> Gibberellin A19 + Succinate + CO2 + H2O (R03806, EC 1.14.11.12). Catalysed by gibberellin-44 dioxygenase: 9300210, 9305743, 9307327, 9330038.
(7) Gibberellin A19 <=> Gibberellin A20. Gibberellin A19 + 2 2-Oxoglutarate + 2 Oxygen <=> Gibberellin A20 + 3 CO2 + 2 Succinate + H2O (R03807, EC 1.14.11.12). Catalysed by gibberellin-44 dioxygenase: 9300210, 9305743, 9307327, 9330038.
(8) Gibberellin A20 <=> Gibberellin A1. Gibberellin A20 + 2-Oxoglutarate + Oxygen <=> Gibberellin A1 + Succinate + CO2 (R03009, EC 1.14.11.15). Catalysed by gibberellin 3beta-dioxygenase: 9305943, 9323899, 9323900, 9326172.

Shikimate pathway, phosphoenolpyruvate + erythrose-4P => chorismate (module M00022, complete in this genome):
(1) Phosphoenolpyruvate + D-Erythrose 4-phosphate <=> 2-Dehydro-3-deoxy-D-arabino-heptonate 7-phosphate. Phosphoenolpyruvate + D-Erythrose 4-phosphate + H2O <=> 2-Dehydro-3-deoxy-D-arabino-heptonate 7-phosphate + Orthophosphate (R01826, EC 2.5.1.54). Catalysed by 3-deoxy-7-phosphoheptulonate synthase: 9305009, 9305283, 9329286.
(2) 2-Dehydro-3-deoxy-D-arabino-heptonate 7-phosphate <=> 3-Dehydroquinate. 2-Dehydro-3-deoxy-D-arabino-heptonate 7-phosphate <=> 3-Dehydroquinate + Orthophosphate (R03083, EC 4.2.3.4). Catalysed by 3-dehydroquinate synthase: 9302845.
(3) 3-Dehydroquinate <=> 3-Dehydroshikimate. 3-Dehydroquinate <=> 3-Dehydroshikimate + H2O (R03084, EC 4.2.1.10). Catalysed by 3-dehydroquinate dehydratase / shikimate dehydrogenase: 9320639.
(4) 3-Dehydroshikimate <=> Shikimate. Shikimate + NADP+ <=> 3-Dehydroshikimate + NADPH + H+ (R02413, EC 1.1.1.25). Catalysed by 3-dehydroquinate dehydratase / shikimate dehydrogenase: 9320639.
(5) Shikimate <=> Shikimate 3-phosphate. ATP + Shikimate <=> ADP + Shikimate 3-phosphate (R02412, EC 2.7.1.71). Catalysed by shikimate kinase: 9304984, 9316476.
(6) Shikimate 3-phosphate <=> 5-O-(1-Carboxyvinyl)-3-phosphoshikimate. Phosphoenolpyruvate + Shikimate 3-phosphate <=> Orthophosphate + 5-O-(1-Carboxyvinyl)-3-phosphoshikimate (R03460, EC 2.5.1.19). Catalysed by 3-phosphoshikimate 1-carboxyvinyltransferase: 9316237, 9330202.
(7) 5-O-(1-Carboxyvinyl)-3-phosphoshikimate <=> Chorismate. 5-O-(1-Carboxyvinyl)-3-phosphoshikimate <=> Chorismate + Orthophosphate (R01714, EC 4.2.3.5). Catalysed by chorismate synthase: 9327520.

C5 isoprenoid biosynthesis, mevalonate pathway (module M00095, complete in this genome):
(1) Acetyl-CoA <=> Acetoacetyl-CoA. 2 Acetyl-CoA <=> CoA + Acetoacetyl-CoA (R00238, EC 2.3.1.16, 2.3.1.9). Catalysed by acetyl-CoA C-acetyltransferase: 9299401, 9299957; acetyl-CoA acyltransferase 1: 9300002, 9317332, 9328300.
(2) Acetoacetyl-CoA + Acetyl-CoA <=> (S)-3-Hydroxy-3-methylglutaryl-CoA. (S)-3-Hydroxy-3-methylglutaryl-CoA + CoA <=> Acetyl-CoA + H2O + Acetoacetyl-CoA (R01978, EC 2.3.3.10). Catalysed by hydroxymethylglutaryl-CoA synthase: 9308696.
(3) (S)-3-Hydroxy-3-methylglutaryl-CoA <=> (R)-Mevalonate. (R)-Mevalonate + CoA + 2 NADP+ <=> (S)-3-Hydroxy-3-methylglutaryl-CoA + 2 NADPH + 2 H+ (R02082, EC 1.1.1.34). Catalysed by hydroxymethylglutaryl-CoA reductase (NADPH): 9320120, 9325151.
(4) (R)-Mevalonate <=> (R)-5-Phosphomevalonate. ATP + (R)-Mevalonate <=> ADP + (R)-5-Phosphomevalonate (R02245, EC 2.7.1.36). Catalysed by mevalonate kinase: 9308340.
(5) (R)-5-Phosphomevalonate <=> (R)-5-Diphosphomevalonate. ATP + (R)-5-Phosphomevalonate <=> ADP + (R)-5-Diphosphomevalonate (R03245, EC 2.7.4.2). Catalysed by phosphomevalonate kinase: 9327018.
(6) (R)-5-Diphosphomevalonate <=> Isopentenyl diphosphate. ATP + (R)-5-Diphosphomevalonate <=> ADP + Orthophosphate + Isopentenyl diphosphate + CO2 (R01121, EC 4.1.1.33). Catalysed by diphosphomevalonate decarboxylase: 9312318, 9315829.
(7) Isopentenyl diphosphate <=> Dimethylallyl diphosphate. Reaction R01123 (9307787, 9320405), as in step 8 of module M00096.

Tryptophan biosynthesis, chorismate => tryptophan (module M00023, complete in this genome):
(1) Chorismate <=> Anthranilate. Chorismate + Ammonia <=> Anthranilate + Pyruvate + H2O (R00985, EC 4.1.3.27). Catalysed by anthranilate synthase component I: 9307249, 9314118, 9315295; anthranilate synthase component II: 9298622, 9311187, 9315014, 9326758. Alternatively: Chorismate + L-Glutamine <=> Anthranilate + Pyruvate + L-Glutamate (R00986, EC 4.1.3.27). Catalysed by anthranilate synthase component I: 9307249, 9314118, 9315295; anthranilate synthase component II: 9298622, 9311187, 9315014, 9326758.
(2) Anthranilate <=> N-(5-Phospho-D-ribosyl)anthranilate. N-(5-Phospho-D-ribosyl)anthranilate + Diphosphate <=> Anthranilate + 5-Phospho-alpha-D-ribose 1-diphosphate (R01073, EC 2.4.2.18). Catalysed by anthranilate phosphoribosyltransferase: 9307862, 9316862.
(3) N-(5-Phospho-D-ribosyl)anthranilate <=> 1-(2-Carboxyphenylamino)-1-deoxy-D-ribulose 5-phosphate (R03509, EC 5.3.1.24). Catalysed by phosphoribosylanthranilate isomerase: 9307242.
(4) 1-(2-Carboxyphenylamino)-1-deoxy-D-ribulose 5-phosphate <=> Indoleglycerol phosphate. 1-(2-Carboxyphenylamino)-1-deoxy-D-ribulose 5-phosphate <=> Indoleglycerol phosphate + CO2 + H2O (R03508, EC 4.1.1.48). Catalysed by indole-3-glycerol phosphate synthase: 9299956, 9301696, 9321818.
(5) Indoleglycerol phosphate <=> L-Tryptophan. L-Serine + Indoleglycerol phosphate <=> L-Tryptophan + D-Glyceraldehyde 3-phosphate + H2O (R02722, EC 4.2.1.20). Catalysed by tryptophan synthase alpha chain: 9308898, 9314060; tryptophan synthase beta chain: 9300432, 9305652, 9328714; tryptophan synthase beta chain: 9306906.

Glyoxylate cycle (module M00012, complete in this genome):
(1) Acetyl-CoA + Oxaloacetate <=> Citrate. Citrate + CoA <=> Acetyl-CoA + H2O + Oxaloacetate (R00351, EC 2.3.3.1). Catalysed by citrate synthase: 9312603, 9314305, 9314306, 9316174, 9317939.
(2) Citrate <=> cis-Aconitate. Citrate <=> cis-Aconitate + H2O (R01325, EC 4.2.1.3). Catalysed by aconitate hydratase: 110229838, 9303604, 9305129, 9306509, 9319771.
(3) cis-Aconitate <=> Isocitrate. Isocitrate <=> cis-Aconitate + H2O (R01900, EC 4.2.1.3). Catalysed by aconitate hydratase: 110229838, 9303604, 9305129, 9306509, 9319771.
(4) Isocitrate <=> Glyoxylate. Isocitrate <=> Succinate + Glyoxylate (R00479, EC 4.1.3.1). Catalysed by isocitrate/methylisocitrate lyase: 9319383.
(5) Acetyl-CoA + Glyoxylate <=> (S)-Malate. (S)-Malate + CoA <=> Acetyl-CoA + H2O + Glyoxylate (R00472, EC 2.3.3.9). Catalysed by malate synthase: 9309187.
(6) (S)-Malate <=> Oxaloacetate. (S)-Malate + NAD+ <=> Oxaloacetate + NADH + H+ (R00342, EC 1.1.1.37). Catalysed by malate dehydrogenase: 9299740, 9302237, 9328278; malate dehydrogenase: 9309482, 9311912, 9314701, 9318975, 9330491.

Threonine biosynthesis, aspartate => homoserine => threonine (module M00018, complete in this genome):
(1) L-Aspartate <=> 4-Phospho-L-aspartate. Reaction R00480 (9307668, 9309674, 9320316, 9303996, 9327186), as in step 1 of module M00527.
(2) 4-Phospho-L-aspartate <=> L-Aspartate 4-semialdehyde. Reaction R02291 (9328893), as in step 2 of module M00527.
(3) L-Aspartate 4-semialdehyde <=> L-Homoserine. L-Homoserine + NAD+ <=> L-Aspartate 4-semialdehyde + NADH + H+ (R01773, EC 1.1.1.3). Catalysed by homoserine dehydrogenase: 9308035; bifunctional aspartokinase / homoserine dehydrogenase 1: 9303996, 9327186. Alternatively: L-Homoserine + NADP+ <=> L-Aspartate 4-semialdehyde + NADPH + H+ (R01775, EC 1.1.1.3). Catalysed by homoserine dehydrogenase: 9308035; bifunctional aspartokinase / homoserine dehydrogenase 1: 9303996, 9327186.
(4) L-Homoserine <=> O-Phospho-L-homoserine. ATP + L-Homoserine <=> ADP + O-Phospho-L-homoserine (R01771, EC 2.7.1.39). Catalysed by homoserine kinase: 9303150, 9320113.
(5) O-Phospho-L-homoserine <=> L-Threonine. O-Phospho-L-homoserine + H2O <=> L-Threonine + Orthophosphate (R01466, EC 4.2.3.1). Catalysed by threonine synthase: 9303457, 9323518.

Flavanone biosynthesis, phenylalanine => naringenin (module M00137, complete in this genome):
(1) L-Phenylalanine <=> trans-Cinnamate. Reaction R00697 (9309209, 9312266, 9317554, 9318728), as in step 1 of module M00039.
(2) trans-Cinnamate <=> 4-Coumarate. Reaction R02253 (9317181), as in step 2 of module M00039.
(3) 4-Coumarate <=> p-Coumaroyl-CoA. Reaction R01616 (9302623, 9306078, 9308807, 9319361, 9321496, 9322511, 9324368, 9327714), as in step 4 of module M00039.
(4) p-Coumaroyl-CoA <=> Naringenin chalcone. p-Coumaroyl-CoA + 3 Malonyl-CoA <=> Naringenin chalcone + 4 CoA + 3 CO2 (R01613, EC 2.3.1.74). Catalysed by chalcone synthase: 9309706.
(5) Naringenin chalcone <=> Naringenin. Naringenin <=> Naringenin chalcone (R02446, EC 5.5.1.6). Catalysed by chalcone isomerase: 9309271, 9314087.

Abscisic acid biosynthesis, plants, 9'-cis-neoxanthin/9-cis-violaxanthin => abscisic acid (module M00372, complete in this genome):
(1) 9'-cis-Neoxanthin <=> Xanthoxin. 9'-cis-Neoxanthin + Oxygen <=> Xanthoxin + C25-Allenic-apo-aldehyde (R06952, EC 1.13.11.51). Catalysed by 9-cis-epoxycarotenoid dioxygenase: 9299069, 9304023, 9304074, 9319543, 9321111, 9329661.
(2) New starting compound: 9-cis-Violaxanthin <=> Xanthoxin. 9-cis-Violaxanthin + Oxygen <=> Xanthoxin + C25-Epoxy-apo-aldehyde (R06953, EC 1.13.11.51). Catalysed by 9-cis-epoxycarotenoid dioxygenase: 9299069, 9304023, 9304074, 9319543, 9321111, 9329661.
(3) Xanthoxin <=> Abscisic aldehyde. Xanthoxin + NAD+ <=> Abscisic aldehyde + NADH + H+ (R06954, EC 1.1.1.288). Catalysed by xanthoxin dehydrogenase: 9327753.
(4) Abscisic aldehyde <=> Abscisate. Abscisic aldehyde + H2O + Oxygen <=> Abscisate + Hydrogen peroxide (R06957, EC 1.2.3.14). Catalysed by abscisic-aldehyde oxidase: 9316951.

Leucine biosynthesis, 2-oxoisovalerate => 2-oxoisocaproate (module M00432, complete in this genome):
(1) 3-Methyl-2-oxobutanoic acid + Acetyl-CoA <=> alpha-Isopropylmalate. alpha-Isopropylmalate + CoA <=> Acetyl-CoA + 3-Methyl-2-oxobutanoic acid + H2O (R01213, EC 2.3.3.13). Catalysed by 2-isopropylmalate synthase: 9325024, 9326343.
(2) alpha-Isopropylmalate <=> (2R,3S)-3-Isopropylmalate. alpha-Isopropylmalate <=> 2-Isopropylmaleate + H2O (R03968, EC 4.2.1.33). Catalysed by 3-isopropylmalate/(R)-2-methylmalate dehydratase large subunit: 9299319; 3-isopropylmalate/(R)-2-methylmalate dehydratase small subunit: 9316090; 3-isopropylmalate/methylthioalkylmalate dehydratase small subunit: 9316091. Then: (2R,3S)-3-Isopropylmalate <=> 2-Isopropylmaleate + H2O (R04001, EC 4.2.1.33). Catalysed by 3-isopropylmalate/(R)-2-methylmalate dehydratase large subunit: 9299319; 3-isopropylmalate/(R)-2-methylmalate dehydratase small subunit: 9316090; 3-isopropylmalate/methylthioalkylmalate dehydratase small subunit: 9316091.
(3) (2R,3S)-3-Isopropylmalate => 4-Methyl-2-oxopentanoate. (2R,3S)-3-Isopropylmalate + NAD+ <=> (2S)-2-Isopropyl-3-oxosuccinate + NADH + H+ (R04426, EC 1.1.1.85). Catalysed by 3-isopropylmalate dehydrogenase: 9325349, 9325350, 9327274. Then: 4-Methyl-2-oxopentanoate + CO2 <=> (2S)-2-Isopropyl-3-oxosuccinate (R01652). Non-enzymatic.

Lutein biosynthesis, plants, lycopene => lutein (module M01040, complete in this genome):
(1) Lycopene <=> delta-Carotene (R06963, EC 5.5.1.18). Catalysed by lycopene epsilon-cyclase: 9300569.
(2) delta-Carotene <=> alpha-Carotene (R06962, EC 5.5.1.19). Catalysed by lycopene beta-cyclase: 9318724.
(3) alpha-Carotene <=> Zeinoxanthin. alpha-Carotene + 2 Reduced ferredoxin + H+ + Oxygen <=> Zeinoxanthin + 2 Oxidized ferredoxin + H2O (R07530, EC 1.14.15.24, 1.14.-.-). Catalysed by beta-carotene 3-hydroxylase: 9300260, 9303669; beta-ring hydroxylase: 9329748.
(4) Zeinoxanthin <=> Lutein. Zeinoxanthin + [Reduced NADPH---hemoprotein reductase] + Oxygen <=> Lutein + [Oxidized NADPH---hemoprotein reductase] + H2O (R07531, EC 1.14.14.158). Catalysed by carotenoid epsilon hydroxylase: 9313971.

Xanthophyll cycle (module M01046, complete in this genome):
(1) Violaxanthin <=> Antheraxanthin. Violaxanthin + Ascorbate <=> Antheraxanthin + Dehydroascorbate + H2O (R07178, EC 1.23.5.1). Catalysed by violaxanthin de-epoxidase: 9325766.
(2) Antheraxanthin <=> Zeaxanthin. Antheraxanthin + Ascorbate <=> Zeaxanthin + Dehydroascorbate + H2O (R07179, EC 1.23.5.1). Catalysed by violaxanthin de-epoxidase: 9325766.
(3) Zeaxanthin <=> Antheraxanthin. Zeaxanthin + 2 Reduced ferredoxin + 2 H+ + Oxygen <=> Antheraxanthin + 2 Oxidized ferredoxin + H2O (R06946, EC 1.14.15.21). Catalysed by zeaxanthin epoxidase: 9301107.
(4) Antheraxanthin <=> Violaxanthin. Antheraxanthin + 2 Reduced ferredoxin + 2 H+ + Oxygen <=> Violaxanthin + 2 Oxidized ferredoxin + H2O (R06947, EC 1.14.15.21). Catalysed by zeaxanthin epoxidase: 9301107.

Zeaxanthin biosynthesis, lycopene => beta-carotene => zeaxanthin (module M01045, complete in this genome):
(1) Lycopene <=> gamma-Carotene (R05341, EC 5.5.1.19). Catalysed by lycopene beta-cyclase: 9318724.
(2) gamma-Carotene <=> beta-Carotene (R03824, EC 5.5.1.19). Catalysed by lycopene beta-cyclase: 9318724.
(3) beta-Carotene <=> beta-Cryptoxanthin. beta-Carotene + 2 Reduced ferredoxin + H+ + Oxygen <=> beta-Cryptoxanthin + 2 Oxidized ferredoxin + H2O (R07558, EC 1.14.15.24, 1.14.-.-). Catalysed by beta-carotene 3-hydroxylase: 9300260, 9303669; beta-ring hydroxylase: 9329748.
(4) beta-Cryptoxanthin <=> Zeaxanthin. beta-Cryptoxanthin + 2 Reduced ferredoxin + H+ + Oxygen <=> Zeaxanthin + 2 Oxidized ferredoxin + H2O (R07559, EC 1.14.15.24, 1.14.-.-). Catalysed by beta-carotene 3-hydroxylase: 9300260, 9303669; beta-ring hydroxylase: 9329748.

Ethylene biosynthesis, methionine => ethylene (module M00368, complete in this genome):
(1) L-Methionine <=> S-Adenosyl-L-methionine. Orthophosphate + Diphosphate + S-Adenosyl-L-methionine <=> ATP + L-Methionine + H2O (R00177, EC 2.5.1.6). Catalysed by S-adenosylmethionine synthetase: 9308942, 9317542, 9319125, 9328174.
(2) S-Adenosyl-L-methionine <=> 1-Aminocyclopropane-1-carboxylate. S-Adenosyl-L-methionine <=> 1-Aminocyclopropane-1-carboxylate + 5'-Methylthioadenosine (R00179, EC 4.4.1.14). Catalysed by 1-aminocyclopropane-1-carboxylate synthase: 9301057, 9303005, 9305694, 9310585, 9312060, 9314705; 1-aminocyclopropane-1-carboxylate synthase 1/2/6: 9308639, 9314454, 9325428.
(3) 1-Aminocyclopropane-1-carboxylate <=> Ethylene. 1-Aminocyclopropane-1-carboxylate + Ascorbate + Oxygen <=> Ethylene + Cyanide ion + Dehydroascorbate + CO2 + 2 H2O (R07214, EC 1.14.17.4). Catalysed by aminocyclopropanecarboxylate oxidase: 9320049, 9322539, 9323742, 9325597, 9328732.

C10-C20 isoprenoid biosynthesis, bacteria (module M00364, complete in this genome):
(1) Dimethylallyl diphosphate + Isopentenyl diphosphate <=> Geranyl diphosphate. Dimethylallyl diphosphate + Isopentenyl diphosphate <=> Diphosphate + Geranyl diphosphate (R01658, EC 2.5.1.1). Catalysed by farnesyl diphosphate synthase: 9299444, 9306191; geranylgeranyl diphosphate synthase, type II: 9302872, 9305092, 9316595, 9319299, 9320214, 9321115, 9322252, 9322253, 9327578; geranyl diphosphate synthase: 9315575.
(2) Geranyl diphosphate + Isopentenyl diphosphate <=> trans,trans-Farnesyl diphosphate. Geranyl diphosphate + Isopentenyl diphosphate <=> Diphosphate + trans,trans-Farnesyl diphosphate (R02003, EC 2.5.1.10). Catalysed by farnesyl diphosphate synthase: 9299444, 9306191; geranylgeranyl diphosphate synthase, type II: 9302872, 9305092, 9316595, 9319299, 9320214, 9321115, 9322252, 9322253, 9327578.
(3) trans,trans-Farnesyl diphosphate + Isopentenyl diphosphate <=> Geranylgeranyl diphosphate. trans,trans-Farnesyl diphosphate + Isopentenyl diphosphate <=> Diphosphate + Geranylgeranyl diphosphate (R02061, EC 2.5.1.29). Catalysed by geranylgeranyl diphosphate synthase, type II: 9302872, 9305092, 9316595, 9319299, 9320214, 9321115, 9322252, 9322253, 9327578.

Glucosinolate biosynthesis, tryptophan => glucobrassicin (module M00370, complete in this genome):
(1) L-Tryptophan <=> Indole-3-acetaldehyde oxime. L-Tryptophan + 2 [Reduced NADPH---hemoprotein reductase] + 2 Oxygen <=> Indole-3-acetaldehyde oxime + 2 [Oxidized NADPH---hemoprotein reductase] + CO2 + 3 H2O (R08160, EC 1.14.14.156). Catalysed by tryptophan N-monooxygenase: 9302968; tryptophan N-monooxygenase: 9314677.
(2) Indole-3-acetaldehyde oxime => S-[(E)-N-Hydroxy(indol-3-yl)acetimidoyl]-L-glutathione. Reaction R11734.
(3) S-[(E)-N-Hydroxy(indol-3-yl)acetimidoyl]-L-glutathione => (E)-1-(L-Cysteinylglycine-S-yl)-N-hydroxy-2-(1H-indol-3-yl)ethane-1-imine. Reaction R11793.
(4) (E)-1-(L-Cysteinylglycine-S-yl)-N-hydroxy-2-(1H-indol-3-yl)ethane-1-imine => Indolylmethylthiohydroximate. Reaction R13766.
(5) Indolylmethylthiohydroximate <=> Indolylmethyl-desulfoglucosinolate. Indolylmethylthiohydroximate + UDP-glucose <=> Indolylmethyl-desulfoglucosinolate + UDP (R08164, EC 2.4.1.195). Catalysed by N-hydroxythioamide S-beta-glucosyltransferase: 9326668.
(6) Indolylmethyl-desulfoglucosinolate <=> Glucobrassicin. Indolylmethyl-desulfoglucosinolate + 3'-Phosphoadenylyl sulfate <=> Glucobrassicin + Adenosine 3',5'-bisphosphate (R08167, EC 2.8.2.24). Catalysed by aromatic desulfoglucosinolate sulfotransferase: 9323591.

Tyrosine biosynthesis, chorismate => arogenate => tyrosine (module M00040, complete in this genome):
(1) Chorismate <=> Prephenate (R01715, EC 5.4.99.5). Catalysed by chorismate mutase: 9309550, 9313231, 9324780.
(2) Prephenate <=> L-Arogenate. Oxaloacetate + L-Arogenate <=> L-Aspartate + Prephenate (R01731, EC 2.6.1.78). Catalysed by bifunctional aspartate aminotransferase and glutamate/aspartate-prephenate aminotransferase: 9316505.
(3) L-Arogenate <=> L-Tyrosine. L-Arogenate + NADP+ <=> L-Tyrosine + CO2 + NADPH + H+ (R00733, EC 1.3.1.78). Catalysed by arogenate dehydrogenase (NADP+), plant: 9304474, 9328938.

Flavonoid biosynthesis, naringenin => pelargonidin (module M00138, complete in this genome):
(1) Naringenin <=> Dihydrokaempferol. Naringenin + 2-Oxoglutarate + Oxygen <=> Dihydrokaempferol + Succinate + CO2 (R02444, EC 1.14.11.9). Catalysed by naringenin 3-dioxygenase: 9313862.
(2) Dihydrokaempferol <=> cis-3,4-Leucopelargonidin. cis-3,4-Leucopelargonidin + NADP+ <=> Dihydrokaempferol + NADPH + H+ (R03123, EC 1.1.1.219). Catalysed by bifunctional dihydroflavonol 4-reductase/flavanone 4-reductase: 9299065, 9301555.
(3) cis-3,4-Leucopelargonidin <=> Pelargonidin. cis-3,4-Leucopelargonidin + 2-Oxoglutarate + Oxygen <=> Pelargonidin + Succinate + CO2 + 2 H2O (R04276, EC 1.14.20.4). Catalysed by anthocyanidin synthase: 9305872.

Cysteine biosynthesis, serine => cysteine (module M00021, complete in this genome):
(1) L-Serine <=> O-Acetyl-L-serine. L-Serine + Acetyl-CoA <=> O-Acetyl-L-serine + CoA (R00586, EC 2.3.1.30). Catalysed by serine O-acetyltransferase: 9300554, 9305146, 9320139, 9321010, 9327924.
(2) O-Acetyl-L-serine + Hydrogen sulfide <=> L-Cysteine. O-Acetyl-L-serine + Hydrogen sulfide <=> L-Cysteine + Acetate (R00897, EC 2.5.1.47). Catalysed by cysteine synthase: 9300032, 9306346, 9308372, 9310481, 9314356, 9317995, 9318452, 9319436, 9330598; L-3-cyanoalanine synthase/ cysteine synthase: 9312681, 9319720.

Plastoquinone biosynthesis, homogentisate + solanesyl-PP => plastoquinol (module M00933, complete in this genome):
(1) Homogentisate + all-trans-Nonaprenyl diphosphate <=> 2-Methyl-6-solanyl-1,4-benzoquinol. Homogentisate + all-trans-Nonaprenyl diphosphate <=> 2-Methyl-6-solanyl-1,4-benzoquinol + Diphosphate + CO2 (R08782, EC 2.5.1.117). Catalysed by homogentisate solanesyltransferase: 9320940.
(2) 2-Methyl-6-solanyl-1,4-benzoquinol <=> Plastoquinol-9. S-Adenosyl-L-methionine + 2-Methyl-6-solanyl-1,4-benzoquinol <=> S-Adenosyl-L-homocysteine + Plastoquinol-9 (R10709, EC 2.1.1.295). Catalysed by MPBQ/MSBQ methyltransferase: 9312789.

Siroheme biosynthesis, glutamyl-tRNA => siroheme (module M00846, partly present):
(1) L-Glutamyl-tRNA(Glu) <=> (S)-4-Amino-5-oxopentanoate. Reaction R04109 (9317234, 9324318, 9328600), as in step 2 of module M00121.
(2) (S)-4-Amino-5-oxopentanoate <=> 5-Aminolevulinate. Reaction R02272 (9300931, 9311990), as in step 3 of module M00121.
(3) 5-Aminolevulinate <=> Porphobilinogen. Reaction R00036 (9324795, 9330048), as in step 4 of module M00121.
(4) Porphobilinogen <=> Hydroxymethylbilane. Reaction R00084 (9307385), as in step 5 of module M00121.
(5) Hydroxymethylbilane <=> Uroporphyrinogen III. Reaction R03165 (9316874), as in step 6 of module M00121.
(6) Uroporphyrinogen III <=> Precorrin 2. 2 S-Adenosyl-L-methionine + Uroporphyrinogen III <=> 2 S-Adenosyl-L-homocysteine + Precorrin 2 (R03194, EC 2.1.1.107). Catalysed by uroporphyrin-III C-methyltransferase: 9304698.
(7) Precorrin 2 <=> Sirohydrochlorin. Reaction R03947.
(8) Sirohydrochlorin <=> Siroheme. Siroheme + 2 H+ <=> Fe2+ + Sirohydrochlorin (R02864, EC 4.99.1.4). Catalysed by sirohydrochlorin ferrochelatase: 9330296.

Castasterone biosynthesis, plants, campesterol => castasterone (module M00371, partly present):
(1) Campesterol <=> 22alpha-Hydroxy-campesterol. Campesterol + Oxygen + [Reduced NADPH---hemoprotein reductase] <=> 22alpha-Hydroxy-campesterol + [Oxidized NADPH---hemoprotein reductase] + H2O (R07445, EC 1.14.14.178). Catalysed by steroid 22S-hydroxylase: 9312109; steroid 22S-hydroxylase: 9307686.
(2) 22alpha-Hydroxy-campesterol <=> (22S)-22-Hydroxycampest-4-en-3-one. 22alpha-Hydroxy-campesterol + [Reduced NADPH---hemoprotein reductase] + Oxygen <=> (22S)-22-Hydroxycampest-4-en-3-one + [Oxidized NADPH---hemoprotein reductase] + 2 H2O (R07446, EC 1.14.19.79). Catalysed by 3beta,22alpha-dihydroxysteroid 3-dehydrogenase: 9309287.
(3) (22S)-22-Hydroxycampest-4-en-3-one <=> 22alpha-Hydroxy-5alpha-campestan-3-one. (22S)-22-Hydroxycampest-4-en-3-one + NADPH + H+ <=> 22alpha-Hydroxy-5alpha-campestan-3-one + NADP+ (R07447, EC 1.3.1.22). Catalysed by steroid 5-alpha-reductase: 9315792.
(4) 22alpha-Hydroxy-5alpha-campestan-3-one <=> 3-Dehydro-6-deoxoteasterone. 22alpha-Hydroxy-5alpha-campestan-3-one + [Reduced NADPH---hemoprotein reductase] + Oxygen <=> 3-Dehydro-6-deoxoteasterone + [Oxidized NADPH---hemoprotein reductase] + H2O (R07791, EC 1.14.14.147). Catalysed by 3-epi-6-deoxocathasterone 23-monooxygenase: 9303091; 3-epi-6-deoxocathasterone 23-monooxygenase: 9298835, 9321051.
(5) 3-Dehydro-6-deoxoteasterone => 6-Deoxotyphasterol. Reaction R07473.
(6) 6-Deoxotyphasterol <=> 6-Deoxocastasterone. Reaction R07474.
(7) 6-Deoxocastasterone <=> 6alpha-Hydroxycastasterone. 6-Deoxocastasterone + Oxygen + [Reduced NADPH---hemoprotein reductase] <=> 6alpha-Hydroxycastasterone + H2O + [Oxidized NADPH---hemoprotein reductase] (R07450, EC 1.14.14.179). Catalysed by brassinosteroid 6-oxygenase: 9306879; brassinosteroid 6-oxygenase / brassinolide synthase: 9311596.
(8) 6alpha-Hydroxycastasterone <=> Castasterone. 6alpha-Hydroxycastasterone + Oxygen + [Reduced NADPH---hemoprotein reductase] <=> Castasterone + 2 H2O + [Oxidized NADPH---hemoprotein reductase] (R07451, EC 1.14.14.179). Catalysed by brassinosteroid 6-oxygenase: 9306879; brassinosteroid 6-oxygenase / brassinolide synthase: 9311596.

Ornithine-ammonia cycle (module M00978, partly present):
(1) Ammonia <=> L-Glutamine. ATP + L-Glutamate + Ammonia <=> ADP + Orthophosphate + L-Glutamine (R00253, EC 6.3.1.2). Catalysed by glutamine synthetase: 9304500, 9306616, 9307795, 9319155, 9324551, 9327498.
(2) L-Glutamine <=> Carbamoyl phosphate. 2 ATP + L-Glutamine + HCO3- + H2O <=> 2 ADP + Orthophosphate + L-Glutamate + Carbamoyl phosphate (R00575, EC 6.3.5.5). Catalysed by carbamoyl-phosphate synthase large subunit: 9326899; carbamoyl-phosphate synthase small subunit: 9298336, 9313138, 9321308.
(3) Carbamoyl phosphate <=> L-Citrulline. Carbamoyl phosphate + L-Ornithine <=> Orthophosphate + L-Citrulline (R01398, EC 2.1.3.3). Catalysed by ornithine carbamoyltransferase: 9323651.
(4) L-Citrulline <=> N-(L-Arginino)succinate. ATP + L-Citrulline + L-Aspartate <=> AMP + Diphosphate + N-(L-Arginino)succinate (R01954, EC 6.3.4.5). Catalysed by argininosuccinate synthase: 9303713.
(5) N-(L-Arginino)succinate <=> L-Arginine. N-(L-Arginino)succinate <=> Fumarate + L-Arginine (R01086, EC 4.3.2.1). Catalysed by argininosuccinate lyase: 9307514.
(6) L-Arginine <=> CO2 + Ammonia. Reaction R13308.

Pantothenate biosynthesis, valine/L-aspartate => pantothenate (module M00119, partly present):
(1) L-Valine <=> 3-Methyl-2-oxobutanoic acid. Reaction R01214 (9301055, 9312058, 9325852, 9327617, 9328608, 9330294), as in step 5 of module M00019.
(2) 3-Methyl-2-oxobutanoic acid <=> 2-Dehydropantoate. 5,10-Methylenetetrahydrofolate + 3-Methyl-2-oxobutanoic acid + H2O <=> Tetrahydrofolate + 2-Dehydropantoate (R01226, EC 2.1.2.11). Catalysed by 3-methyl-2-oxobutanoate hydroxymethyltransferase: 9314456, 9316284.
(3) 2-Dehydropantoate <=> (R)-Pantoate. Reaction R02472.
(4) New starting compound: L-Aspartate <=> beta-Alanine. L-Aspartate <=> beta-Alanine + CO2 (R00489, EC 4.1.1.15). Catalysed by glutamate decarboxylase: 110227991, 9309890, 9312861, 9319152, 9324534.
(5) (R)-Pantoate + beta-Alanine <=> Pantothenate. ATP + (R)-Pantoate + beta-Alanine <=> AMP + Diphosphate + Pantothenate (R02473, EC 6.3.2.1). Catalysed by pantoate--beta-alanine ligase: 9301757.

Trehalose biosynthesis, D-glucose-1P => trehalose (module M00565, partly present):
(1) D-Glucose 1-phosphate <=> ADP-glucose. ATP + D-Glucose 1-phosphate <=> Diphosphate + ADP-glucose (R00948, EC 2.7.7.27). Catalysed by glucose-1-phosphate adenylyltransferase: 9299960, 9302908, 9307942, 9314626, 9321805, 9325621, 9329547.
(2) ADP-glucose <=> Amylose. ADP-glucose + Amylose <=> ADP + Amylose (R02421, EC 2.4.1.21, 2.4.1.242). Catalysed by starch synthase: 110226622, 9310252, 9320357, 9325955; granule-bound starch synthase: 9327077.
(3) Amylose <=> Starch (R02110, EC 2.4.1.18). Catalysed by 1,4-alpha-glucan branching enzyme: 9307120, 9315676, 9319312.
(4) Starch <=> Maltodextrin. Starch + n H2O <=> (n+1) Maltodextrin (R11261, EC 3.2.1.68). Catalysed by isoamylase: 9310561, 9317750, 9328218.
(5) Maltodextrin <=> 1-alpha-D-[(1->4)-alpha-D-Glucosyl](n-1)-alpha-D-glucopyranoside. Reaction R01824.
(6) 1-alpha-D-[(1->4)-alpha-D-Glucosyl](n-1)-alpha-D-glucopyranoside <=> alpha,alpha-Trehalose. Reaction R11256.

Mugineic acid biosynthesis, methionine => 3-epihydroxymugineic acid (module M00953, partly present):
(1) L-Methionine <=> S-Adenosyl-L-methionine. Reaction R00177 (9308942, 9317542, 9319125, 9328174), as in step 1 of module M00368.
(2) S-Adenosyl-L-methionine <=> Nicotianamine. 3 S-Adenosyl-L-methionine <=> 3 5'-Methylthioadenosine + Nicotianamine (R00075, EC 2.5.1.43). Catalysed by nicotianamine synthase: 9300505, 9309245, 9328021, 9328557.
(3) Nicotianamine <=> 3''-Deamino-3''-oxonicotianamine. Reaction R07277.
(4) 3''-Deamino-3''-oxonicotianamine <=> 2'-Deoxymugineic acid. 2'-Deoxymugineic acid + NAD+ <=> 3''-Deamino-3''-oxonicotianamine + NADH + H+ (R07141, EC 1.1.1.285). Catalysed by 3''-deamino-3''-oxonicotianamine reductase: 9322713, 9324226. Alternatively: 2'-Deoxymugineic acid + NADP+ <=> 3''-Deamino-3''-oxonicotianamine + NADPH + H+ (R07142, EC 1.1.1.285). Catalysed by 3''-deamino-3''-oxonicotianamine reductase: 9322713, 9324226.
(5) 2'-Deoxymugineic acid <=> Mugineic acid. Reaction R07185.
(6) Mugineic acid <=> 3-Epihydroxymugineic acid. Reaction R07186.
(7) From the product of step 4: 2'-Deoxymugineic acid <=> 3-Epihydroxy-2'-deoxymugineic acid. Reaction R07187.
